C_scindens_ATCC35704 (cumbof/muODE): glycogen degradation II
Organism: an organism or community that the file does not name
57 reactions and 7 genes.

reaction | equation | compartment | EC | gene rule | PMID
ATP:D-fructose 6-phosphotransferase | ATP + D-Fructose -> H+ + ADP + D-fructose-6-phosphate | cytosol | 2.7.1.1, 2.7.1.2 | CP036170_1_49 | -
ITP:D-fructose 6-phosphotransferase | ITP + D-Fructose -> H+ + IDP + D-fructose-6-phosphate | cytosol | 2.7.1.1, 2.7.1.2 | CP036170_1_49 | -
D-Ribose 1,5-phosphomutase | Ribose 1-phosphate <-> ribose-5-phosphate | cytosol | 5.4.2.2 | CP036170_1_1251 or CP036170_1_2435 | -
dATP:D-fructose 6-phosphotransferase | D-Fructose + dATP -> H+ + D-fructose-6-phosphate + dADP | cytosol | 2.7.1.1, 2.7.1.2 | CP036170_1_49 | -
ATP:D-mannose 6-phosphotransferase | ATP + D-Mannose -> H+ + ADP + D-mannose-6-phosphate | cytosol | 2.7.1.1, 2.7.1.2 | CP036170_1_49 | -
ITP:D-mannose 6-phosphotransferase | ITP + D-Mannose -> H+ + IDP + D-mannose-6-phosphate | cytosol | 2.7.1.1, 2.7.1.2 | CP036170_1_49 | -
dATP:D-mannose 6-phosphotransferase | dATP + D-Mannose -> H+ + dADP + D-mannose-6-phosphate | cytosol | 2.7.1.1, 2.7.1.2 | CP036170_1_49 | -
ATP:beta-D-glucose 6-phosphotransferase | ATP + beta-D-Glucose -> H+ + ADP + beta-D-Glucose 6-phosphate | cytosol | 2.7.1.1, 2.7.1.2 | CP036170_1_49 | -
alpha-D-glucose 1,6-phosphomutase | Glucose-1-phosphate <-> beta-D-Glucose 6-phosphate | cytosol | 5.4.2.2 | CP036170_1_1251 | -
ATP:D-glucosamine 6-phosphotransferase | ATP + GLUM -> H+ + ADP + D-Glucosamine phosphate | cytosol | 2.7.1.1, 2.7.1.2 | CP036170_1_49 | -
ITP:D-glucosamine 6-phosphotransferase | ITP + GLUM -> H+ + IDP + D-Glucosamine phosphate | cytosol | 2.7.1.1, 2.7.1.2 | CP036170_1_49 | -
dATP:D-glucosamine 6-phosphotransferase | dATP + GLUM -> H+ + D-Glucosamine phosphate + dADP | cytosol | 2.7.1.1, 2.7.1.2 | CP036170_1_49 | -
ATP:D-hexose 6-phosphotransferase | ATP + D-Hexose -> ADP + D-Hexose 6-phosphate | cytosol | 2.7.1.1, 2.7.1.2 | CP036170_1_49 | -
ITP:D-hexose 6-phosphotransferase | ITP + D-Hexose -> IDP + D-Hexose 6-phosphate | cytosol | 2.7.1.1, 2.7.1.2 | CP036170_1_49 | -
dATP:D-hexose 6-phosphotransferase | dATP + D-Hexose -> dADP + D-Hexose 6-phosphate | cytosol | 2.7.1.1, 2.7.1.2 | CP036170_1_49 | -
ATP:D-hexose 6-phosphotransferase | ATP + Sorbitol -> H+ + ADP + Sorbitol 6-phosphate | cytosol | 2.7.1.1, 2.7.1.2 | CP036170_1_49 | -
ITP:D-hexose 6-phosphotransferase | ITP + Sorbitol -> H+ + IDP + Sorbitol 6-phosphate | cytosol | 2.7.1.1, 2.7.1.2 | CP036170_1_49 | -
dATP:D-hexose 6-phosphotransferase | Sorbitol + dATP -> H+ + dADP + Sorbitol 6-phosphate | cytosol | 2.7.1.1, 2.7.1.2 | CP036170_1_49 | -
alpha-D-Hexose 1-phosphate 1,6-phosphomutase | alpha-D-Hexose 1-phosphate <-> alpha-D-Hexose 6-phosphate | cytosol | 5.4.2.2 | CP036170_1_1251 | -
Dextrin 6-alpha-D-glucanohydrolase | H2O + Starch -> D-Glucose + Amylose | cytosol | 3.2.1.33, 2.4.1.25 | CP036170_1_1389 or CP036170_1_193 | -
ATP:D-glucose 6-phosphotransferase | D-Glucose + ATP -> H+ + ADP + D-glucose-6-phosphate | cytosol | 2.7.1.1, 2.7.1.2 | CP036170_1_49 | -
alpha-D-Glucose 1-phosphate 1,6-phosphomutase | Glucose-1-phosphate <-> D-glucose-6-phosphate | cytosol | 5.4.2.2 | CP036170_1_1251 | -
ITP:D-glucose 6-phosphotransferase | D-Glucose + ITP -> H+ + D-glucose-6-phosphate + IDP | cytosol | 2.7.1.1, 2.7.1.2 | CP036170_1_49 | -
dATP:D-glucose 6-phosphotransferase | D-Glucose + dATP -> H+ + D-glucose-6-phosphate + dADP | cytosol | 2.7.1.1, 2.7.1.2 | CP036170_1_49 | -
Amylomaltase (maltotriose) | Maltose + Amylotriose <-> D-Glucose + Maltotetraose | cytosol | 2.4.1.25 | CP036170_1_1389 or CP036170_1_193 | -
Amylomaltase (maltotetraose) | Maltose + Maltotetraose <-> D-Glucose + Maltopentaose | cytosol | 2.4.1.25 | CP036170_1_1389 or CP036170_1_193 | -
Amylomaltase (maltopentaose) | Maltose + Maltopentaose <-> D-Glucose + Maltohexaose | cytosol | 2.4.1.25 | CP036170_1_1389 or CP036170_1_193 | -
Amylomaltase (maltohexaose) | Maltose + Maltohexaose <-> D-Glucose + Maltoheptaose | cytosol | 2.4.1.25 | CP036170_1_1389 or CP036170_1_193 | -
1,4-alpha-D-Glucan:orthophosphate alpha-D-glucosyltransferase | Phosphate + Starch -> Glucose-1-phosphate + Amylose | cytosol | 2.4.1.1 | CP036170_1_1024 or CP036170_1_2766 | -
glycogen phosphorylase | Phosphate + branching glycogen <-> Glucose-1-phosphate + glycogen(n-1)branch | cytosol | 2.4.1.1 | CP036170_1_1024 or CP036170_1_2766 | -
ITP:D-glucose 6-phosphotransferase | ITP + beta-D-Glucose -> H+ + IDP + beta-D-Glucose 6-phosphate | cytosol | 2.7.1.1, 2.7.1.2 | CP036170_1_49 | -
ATP:D-fructose 6-phosphotransferase | ATP + D-Fructose -> H+ + ADP + 6-O-phosphonato-beta-D-fructofuranose | cytosol | 2.7.1.1, 2.7.1.2 | CP036170_1_49 | -
ITP:D-fructose 6-phosphotransferase | ITP + D-Fructose -> H+ + IDP + 6-O-phosphonato-beta-D-fructofuranose | cytosol | 2.7.1.1, 2.7.1.2 | CP036170_1_49 | -
D-Ribose 1,5-phosphomutase | Ribose 1-phosphate <-> alpha-D-Ribose 5-phosphate | cytosol | 5.4.2.2 | CP036170_1_1251 or CP036170_1_2435 | -
dATP:D-glucose 6-phosphotransferase | dATP + beta-D-Glucose -> H+ + dADP + beta-D-Glucose 6-phosphate | cytosol | 2.7.1.1, 2.7.1.2 | CP036170_1_49 | -
dATP:D-fructose 6-phosphotransferase | D-Fructose + dATP -> H+ + dADP + 6-O-phosphonato-beta-D-fructofuranose | cytosol | 2.7.1.1, 2.7.1.2 | CP036170_1_49 | -
ATP:D-mannose 6-phosphotransferase | ATP + ALPHA-D-MANNOSE -> H+ + ADP + D-mannose-6-phosphate | cytosol | 2.7.1.1, 2.7.1.2 | CP036170_1_49 | -
ATP:D-mannose 6-phosphotransferase | ATP + beta-D-Mannose -> H+ + ADP + D-mannose-6-phosphate | cytosol | 2.7.1.1, 2.7.1.2 | CP036170_1_49 | -
ITP:D-mannose 6-phosphotransferase | ITP + ALPHA-D-MANNOSE -> H+ + IDP + D-mannose-6-phosphate | cytosol | 2.7.1.1, 2.7.1.2 | CP036170_1_49 | -
ITP:D-mannose 6-phosphotransferase | ITP + beta-D-Mannose -> H+ + IDP + D-mannose-6-phosphate | cytosol | 2.7.1.1, 2.7.1.2 | CP036170_1_49 | -
dATP:D-mannose 6-phosphotransferase | dATP + ALPHA-D-MANNOSE -> H+ + dADP + D-mannose-6-phosphate | cytosol | 2.7.1.1, 2.7.1.2 | CP036170_1_49 | -
dATP:D-mannose 6-phosphotransferase | dATP + beta-D-Mannose -> H+ + dADP + D-mannose-6-phosphate | cytosol | 2.7.1.1, 2.7.1.2 | CP036170_1_49 | -
ATP:D-glucosamine 6-phosphotransferase | ATP + beta-D-Glucosamine -> H+ + ADP + D-Glucosamine phosphate | cytosol | 2.7.1.1, 2.7.1.2 | CP036170_1_49 | -
ITP:D-glucosamine 6-phosphotransferase | ITP + beta-D-Glucosamine -> H+ + IDP + D-Glucosamine phosphate | cytosol | 2.7.1.1, 2.7.1.2 | CP036170_1_49 | -
dATP:D-glucosamine 6-phosphotransferase | dATP + beta-D-Glucosamine -> H+ + D-Glucosamine phosphate + dADP | cytosol | 2.7.1.1, 2.7.1.2 | CP036170_1_49 | -
ATP:D-fructose 6-phosphotransferase | ATP + FRUCTOSE -> H+ + ADP + 6-O-phosphonato-beta-D-fructofuranose | cytosol | 2.7.1.1, 2.7.1.2 | CP036170_1_49 | -
R06158 | H2O + Dextrin -> Amylose + ALPHA-D-GLUCOSE | cytosol | 3.2.1.33, 2.4.1.25 | CP036170_1_1389 or CP036170_1_193 | -
ITP:D-glucose 6-phosphotransferase | ITP + ALPHA-D-GLUCOSE -> H+ + IDP + 6-O-phosphonato-alpha-D-glucopyranose | cytosol | 2.7.1.1, 2.7.1.2 | CP036170_1_49 | -
dATP:D-glucose 6-phosphotransferase | dATP + ALPHA-D-GLUCOSE -> H+ + dADP + 6-O-phosphonato-alpha-D-glucopyranose | cytosol | 2.7.1.1, 2.7.1.2 | CP036170_1_49 | -
ATP:alpha-D-glucose 6-phosphotransferase | ATP + ALPHA-D-GLUCOSE -> H+ + ADP + 6-O-phosphonato-alpha-D-glucopyranose | cytosol | 2.7.1.1, 2.7.1.2 | CP036170_1_49 | -
R06185 | Phosphate + Dextrin -> Glucose-1-phosphate + Amylose | cytosol | 2.4.1.1 | CP036170_1_1024 or CP036170_1_2766 | -
gamma-amylase (exo, acting on n=27 starch) | starch (n=27, 3xalpha1-6, 23xalpha1-4)-e0 + 26 H2O -> 27 D-Glucose | extracellular space | 3.2.1.3 | - | -
gamma-amylase (exo, acting on maltotridecaose) | 12 H2O + Maltotridecaose-e0 -> 13 D-Glucose | extracellular space | 3.2.1.3 | - | -
gamma-amylase (exo, acting on Maltoundecaose) | 10 H2O + Maltoundecaose-e0 -> 11 D-Glucose | extracellular space | 3.2.1.3 | - | -
gamma-amylase (exo, acting on Maltooctaose) | 7 H2O + Maltooctaose-e0 -> 8 D-Glucose | extracellular space | 3.2.1.3 | - | -
gamma-amylase (exo, acting on Maltohexaose) | 5 H2O + Maltohexaose-e0 -> 6 D-Glucose | extracellular space | 3.2.1.3 | - | -
gamma-amylase (exo, acting on n=19 starch) | 18 H2O + starch (n=19, 3xalpha1-6, 15xalpha1-4)-e0 -> 19 D-Glucose | extracellular space | 3.2.1.3 | - | -

Genes: CP036170_1_49, CP036170_1_1251, CP036170_1_2435, CP036170_1_1389, CP036170_1_193, CP036170_1_1024, CP036170_1_2766